One subsystem of iCN718 strain model 509170.6, a genome-scale metabolic model of Acinetobacter baumannii strain 509170.6: 6 reactions and 20 genes.

1. Phenylalanine transaminase, EC 2.6.1.1, 2.6.1.5, 2.6.1.57
   2-Oxoglutarate + L-Phenylalanine <-> L-Glutamate + Phenylpyruvate  (cytosol)
   Genes: ABAYE0951 or ABAYE3130 or ABAYE3795

2. Phenylpyruvate:oxygen oxidoreductase (hydroxylating,decarboxylating), EC 1.13.11.27
   O2 + Phenylpyruvate -> 2-Hydroxyphenylacetate + CO2  (cytosol)
   Genes: ABAYE0064

3. FLAVO3
   2-Hydroxyphenylacetate <-> 3-4-Dihydroxyphenylacetate  (cytosol)
   Genes: ABAYE0129 or ABAYE0435 or ABAYE2606 or ABAYE2614

4. AOP
   L-Phenylalanine <-> 2 Phenylacetamide C8H9NO  (cytosol)
   Genes: ABAYE0619

5. GCN5
   CoA + Phenylacetylglycine <-> Glycine + Phenylacetyl-CoA  (cytosol)
   Genes: ABAYE0497 or ABAYE0625 or ABAYE1513 or ABAYE1675 or ABAYE1715 or ABAYE2153 or ABAYE2457 or ABAYE2483 or ABAYE3572 or ABAYE3588 or ABAYE3697

6. D Amino acid dehydrogenase  phe D
   FAD + H2O + D-phenylalanine -> FADH2 + Ammonium + Phenylpyruvate  (cytosol)

Genes: ABAYE0951, ABAYE3130, ABAYE3795, ABAYE0064, ABAYE0619, ABAYE0129, ABAYE0435, ABAYE2606, ABAYE2614, ABAYE0497, ABAYE0625, ABAYE1513, ABAYE1675, ABAYE1715, ABAYE2153, ABAYE2457, ABAYE2483, ABAYE3572, ABAYE3588, ABAYE3697

Subsystem: Phenylalanine metabolism